One subsystem of AGORA2 Edwardsiella tarda ATCC 23685, a genome-scale metabolic model of Edwardsiella tarda ATCC 23685, version 2.01: 12 reactions and 7 genes.

reaction | equation | compartment | EC | gene rule | PMID
Cytosine Deaminase | cytosine + Water + proton → Ammonium + uracil | cytosol | 3.5.4.1 | 500638.3.peg.3085 | -
Pyrimidine-Nucleoside Phosphorylase (Uracil) | hydrogenphosphate + Uridine ⇌ alpha-D-Ribose 1-phosphate + uracil | cytosol | 2.4.2.2, 2.4.2.3 | 500638.3.peg.2876 | -
DUTP Diphosphatase | dUTP + Water → dUMP + proton + Diphosphate | cytosol | 3.6.1.-, 3.6.1.23, 3.6.1.9 | 500638.3.peg.2796 | -
5-Nucleotidase (dUMP) | dUMP + Water → Deoxyuridine + hydrogenphosphate | cytosol | 3.1.3.5, 3.1.3.89 | 500638.3.peg.2006 or 500638.3.peg.547 | -
5-Methylcytosine aminohydrolase | 5-Methylcytosine + Water + proton → Ammonium + Thymine | cytosol | 3.5.4.1 | 500638.3.peg.3085 | -
Thymidine Phosphorylase | hydrogenphosphate + Thymidine ⇌ 2-Deoxy-D-ribose 1-phosphate + Thymine | cytosol | 2.4.2.2, 2.4.2.4 | 500638.3.peg.396 | -
5-Nucleotidase (UMP) | Water + UMP → hydrogenphosphate + Uridine | cytosol | 3.1.3.5 | 500638.3.peg.2006 | -
5-Nucleotidase (dCMP) | dCMP + Water → Deoxycytidine + hydrogenphosphate | cytosol | 3.1.3.5, 3.1.3.89 | 500638.3.peg.2006 | -
Deoxycytidine Deaminase | Deoxycytidine + Water + proton → Deoxyuridine + Ammonium | cytosol | 3.5.4.5 | 500638.3.peg.2145 | -
5-Nucleotidase (CMP) | CMP + Water → Cytidine + hydrogenphosphate | cytosol | 3.1.3.5, 3.1.3.91 | 500638.3.peg.2006 | -
Cytidine Deaminase | Cytidine + Water + proton → Ammonium + Uridine | cytosol | 3.5.4.5 | 500638.3.peg.2145 | -
5-Nucleotidase (dTMP) | dTMP + Water → hydrogenphosphate + Thymidine | cytosol | 3.1.3.35, 3.1.3.5, 3.1.3.89 | 500638.3.peg.2006 | -

Subsystem: Pyrimidine catabolism